# Metabolic pathways - Frieseomelitta varia (part 5 of 9)
KEGG pathway fvi01100
Organism: Frieseomelitta varia (Eukaryotes > Animals > Insects > Hymenoptera)
The steps and any description are KEGG's general ones. This genome's genes are matched to them by orthology.

## Glycosaminoglycan biosynthesis, chondroitin sulfate backbone (module M00058, partly present)
3. (Gal)2 (GalNAc)1 (GlcA)2 (Xyl)1 (Ser)1 <=> (Gal)2 (GalNAc)2 (GlcA)2 (Xyl)1 (Ser)1. UDP-N-acetyl-D-galactosamine + G00159 <=> UDP + G00160 (R05932, EC 2.4.1.175). Catalysed by chondroitin polymerizing factor: Chpf; chondroitin sulfate synthase: Chsy.

## Melatonin biosynthesis, animals, tryptophan => serotonin => melatonin (module M00037, partly present)
1. L-Tryptophan <=> 5-Hydroxy-L-tryptophan. Tetrahydrobiopterin + L-Tryptophan + Oxygen <=> 5-Hydroxy-L-tryptophan + Dihydrobiopterin + H2O (R01814, EC 1.14.16.4). Catalysed by tryptophan 5-monooxygenase: Trhn (122532724).
2. 5-Hydroxy-L-tryptophan <=> Serotonin. 5-Hydroxy-L-tryptophan <=> Serotonin + CO2 (R02701, EC 4.1.1.28). Catalysed by aromatic-L-amino-acid/L-tryptophan decarboxylase: Ddc.
3. Serotonin <=> N-Acetylserotonin. Reaction R02911. No gene is listed for this step.
4. N-Acetylserotonin <=> Melatonin. Reaction R03130. No gene is listed for this step.

## Phosphatidylethanolamine (PE) biosynthesis, PA => PS => PE (module M00093, partly present)
1. Phosphatidate <=> CDP-diacylglycerol. CTP + Phosphatidate <=> Diphosphate + CDP-diacylglycerol (R01799, EC 2.7.7.41). Catalysed by phosphatidate cytidylyltransferase: Cds (122528405).
2. CDP-diacylglycerol <=> Phosphatidylserine. Reaction R01800. No gene is listed for this step.
3. Phosphatidylserine <=> Phosphatidylethanolamine. Phosphatidylserine <=> Phosphatidylethanolamine + CO2 (R02055, EC 4.1.1.65). Catalysed by phosphatidylserine decarboxylase: Pisd (122534711).

## Further reactions
  (25R)-3alpha,7alpha,12alpha-Trihydroxy-5beta-cholestan-26-oyl-CoA <=> (25S)-3alpha,7alpha,12alpha-Trihydroxy-5beta-cholestan-26-oyl-CoA (R08734, EC 5.1.99.4). Catalysed by alpha-methylacyl-CoA racemase: Amacr (122529905).
  (25R)-3alpha,7alpha-Dihydroxy-5beta-cholestanoyl-CoA <=> (25S)-3alpha,7alpha-Dihydroxy-5beta-cholestanoyl-CoA (R08739, EC 5.1.99.4). Catalysed by alpha-methylacyl-CoA racemase: Amacr.
  4,4-Dimethyl-5alpha-cholesta-8,14,24-trien-3beta-ol <=> 14-Demethyllanosterol. 14-Demethyllanosterol + NADP+ <=> 4,4-Dimethyl-5alpha-cholesta-8,14,24-trien-3beta-ol + NADPH + H+ (R05639, EC 1.3.1.70). Catalysed by Delta14-sterol reductase (lamin-B receptor): LBR (122527487).
  OPC8-CoA <=> trans-2-Enoyl-OPC8-CoA. OPC8-CoA + FAD <=> trans-2-Enoyl-OPC8-CoA + FADH2 (R07888, EC 1.3.3.6). Catalysed by acyl-CoA oxidase: ACOX1, 122533011.
  OPC6-CoA <=> trans-2-Enoyl-OPC6-CoA. OPC6-CoA + FAD <=> trans-2-Enoyl-OPC6-CoA + FADH2 (R07892, EC 1.3.3.6). Catalysed by acyl-CoA oxidase: ACOX1, 122533011.
  OPC4-CoA <=> trans-2-Enoyl-OPC4-CoA. OPC4-CoA + FAD <=> trans-2-Enoyl-OPC4-CoA + FADH2 (R07896, EC 1.3.3.6). Catalysed by acyl-CoA oxidase: ACOX1, 122533011.
  4-Coumarate <=> p-Coumaroyl-CoA. ATP + 4-Coumarate + CoA <=> AMP + Diphosphate + p-Coumaroyl-CoA (R01616, EC 6.2.1.12). Catalysed by 4-coumarate--CoA ligase: 122536905.
  Pyruvate <=> Oxaloacetate. ATP + Pyruvate + HCO3- <=> ADP + Orthophosphate + Oxaloacetate (R00344, EC 6.4.1.1). Catalysed by pyruvate carboxylase: PCB (122529429).
  Citrate <=> Acetyl-CoA. ATP + Citrate + CoA <=> ADP + Orthophosphate + Acetyl-CoA + Oxaloacetate (R00352, EC 2.3.3.8). Catalysed by ATP citrate (pro-S)-lyase: ATPCL (122536933).
  2-Oxoglutarate <=> L-Glutamate. L-Glutamate + NADP+ + H2O <=> 2-Oxoglutarate + Ammonia + NADPH + H+ (R00248, EC 1.4.1.3). Catalysed by glutamate dehydrogenase (NAD(P)+): Gdh (122530353).
  D-Erythrose 4-phosphate + Glycerone phosphate <=> Sedoheptulose 1,7-bisphosphate. Sedoheptulose 1,7-bisphosphate <=> Glycerone phosphate + D-Erythrose 4-phosphate (R01829, EC 4.1.2.13). Catalysed by fructose-bisphosphate aldolase, class I: Ald1, 122535789.
  3-Methyl-2-oxobutanoic acid <=> L-Valine. L-Valine + 2-Oxoglutarate <=> 3-Methyl-2-oxobutanoic acid + L-Glutamate (R01214, EC 2.6.1.42). Catalysed by branched-chain amino acid aminotransferase: Bcat.
  (S)-3-Methyl-2-oxopentanoic acid <=> L-Isoleucine. L-Isoleucine + 2-Oxoglutarate <=> (S)-3-Methyl-2-oxopentanoic acid + L-Glutamate (R02199, EC 2.6.1.42). Catalysed by branched-chain amino acid aminotransferase: Bcat.
  Dolichyl phosphate D-mannose + [Protein]-L-serine <=> (Man)1 (Ser/Thr)1. Dolichyl phosphate D-mannose + [Protein]-L-serine <=> Dolichyl phosphate + G13027 (R07620, EC 2.4.1.109). Catalysed by dolichyl-phosphate-mannose-protein mannosyltransferase: rt (122533208), twisted (122537277).
  (GalNAc)1 (GlcNAc)1 (Man)1 (Rib-ol)1 (P)2 (Ser/Thr)1 <=> (GalNAc)1 (GlcNAc)1 (Man)1 (Rib-ol)2 (P)3 (Ser/Thr)1. G13093 + CDP-ribitol <=> G13094 + CMP (R12295, EC 2.7.8.-). Catalysed by fukutin-related protein: 122535567.
  (GalNAc)1 (GlcNAc)1 (Man)1 (Rib-ol)2 (Xyl)1 (P)3 (Ser/Thr)1 <=> (GalNAc)1 (GlcA)1 (GlcNAc)1 (Man)1 (Rib-ol)2 (Xyl)1 (P)3 (Ser/Thr)1. G13095 + UDP-D-glucuronate <=> G13096 + UDP (R12296, EC 2.4.1.-). Catalysed by beta-1,4-glucuronyltransferase 1: 122534299.
  (GalNAc)1 (GlcA)1 (GlcNAc)1 (Man)1 (Rib-ol)2 (Xyl)1 (P)3 (Ser/Thr)1 <=> (GalNAc)1 (GlcA)1 (GlcNAc)1 (Man)1 (Rib-ol)2 (Xyl)2 (P)3 (Ser/Thr)1. G13096 + UDP-D-xylose <=> G13097 + UDP (R12297, EC 2.4.2.-). Catalysed by glycosyltransferase-like protein LARGE: 122532249.
  (GalNAc)1 (GlcA)1 (GlcNAc)1 (Man)1 (Rib-ol)2 (Xyl)2 (P)3 (Ser/Thr)1 <=> (GalNAc)1 (GlcA)2 (GlcNAc)1 (Man)1 (Rib-ol)2 (Xyl)2 (P)3 (Ser/Thr)1. G13097 + UDP-D-glucuronate <=> G13098 + UDP (R12298, EC 2.4.1.-). Catalysed by glycosyltransferase-like protein LARGE: 122532249.
  D-Glycerate <=> 2-Phospho-D-glycerate. D-Glycerate + ATP <=> 2-Phospho-D-glycerate + ADP (R08572, EC 2.7.1.165). Catalysed by glycerate 2-kinase: 122527227, 122530119.
  Malonyl-[acp] methyl ester <=> 3-Ketoglutaryl-[acp] methyl ester. Malonyl-[acp] methyl ester + Malonyl-[acyl-carrier protein] <=> 3-Ketoglutaryl-[acp] methyl ester + CO2 + Acyl-carrier protein (R10115, EC 2.3.1.179). Catalysed by 3-oxoacyl-[acyl-carrier-protein] synthase II: 122538223.
  Glutaryl-[acp] methyl ester <=> 3-Ketopimeloyl-[acp] methyl ester. Glutaryl-[acp] methyl ester + Malonyl-[acyl-carrier protein] <=> 3-Ketopimeloyl-[acp] methyl ester + CO2 + Acyl-carrier protein (R10119, EC 2.3.1.179). Catalysed by 3-oxoacyl-[acyl-carrier-protein] synthase II: 122538223.
  Uridine <=> alpha-D-Ribose 1-phosphate. Uridine + Orthophosphate <=> Uracil + alpha-D-Ribose 1-phosphate (R01876, EC 2.4.2.3). Catalysed by uridine phosphorylase: 122536009.
  Riboflavin <=> FMN. ATP + Riboflavin <=> ADP + FMN (R00549, EC 2.7.1.26). Catalysed by riboflavin kinase: Rfk (122530522).
  FMN <=> FAD. ATP + FMN <=> Diphosphate + FAD (R00161, EC 2.7.7.2). Catalysed by FAD synthetase: 122528429, 122536560.
  5-Methoxy-2-methyl-3-(all-trans-polyprenyl)benzene-1,4-diol <=> 3-Demethylubiquinol. 5-Methoxy-2-methyl-3-(all-trans-polyprenyl)benzene-1,4-diol + Reduced acceptor + Oxygen <=> 3-Demethylubiquinol + Acceptor + H2O (R12067, EC 1.14.99.60). Catalysed by 3-demethoxyubiquinol 3-hydroxylase: Coq7.
  L-Cystathionine <=> L-Homocysteine. L-Cystathionine + H2O <=> L-Homocysteine + Ammonia + Pyruvate (R01286, EC 4.4.1.13). Catalysed by kynurenine---oxoglutarate transaminase / cysteine-S-conjugate beta-lyase / glutamine---phenylpyruvate transaminase: Kyat (122535547).
  Cob(II)yrinate a,c diamide <=> Adenosyl cobyrinate a,c diamide. 2 ATP + 2 Cob(II)yrinate a,c diamide + [Reduced NADPH---hemoprotein reductase] <=> 2 Triphosphate + 2 Adenosyl cobyrinate a,c diamide + [Oxidized NADPH---hemoprotein reductase] (R12184, EC 2.5.1.17). Catalysed by cob(I)alamin adenosyltransferase: 122535766.
  5-Carboxy-2-pentenoyl-CoA <=> (3S)-3-Hydroxyadipyl-CoA. 5-Carboxy-2-pentenoyl-CoA + H2O <=> (3S)-3-Hydroxyadipyl-CoA (R06942, EC 4.2.1.17). Catalysed by enoyl-CoA hydratase: Echs1; enoyl-CoA hydratase / long-chain 3-hydroxyacyl-CoA dehydrogenase: Mtpalpha.
  L-Tryptophan <=> L-Formylkynurenine. L-Tryptophan + Oxygen <=> L-Formylkynurenine (R00678, EC 1.13.11.11). Catalysed by tryptophan 2,3-dioxygenase: vermilion (122532000).
  L-Formylkynurenine <=> L-Kynurenine. L-Formylkynurenine + H2O <=> Formate + L-Kynurenine (R01959, EC 3.5.1.9). Catalysed by arylformamidase: KFase (122531966).
  L-Kynurenine <=> 3-Hydroxy-L-kynurenine. L-Kynurenine + Oxygen + NADPH + H+ <=> 3-Hydroxy-L-kynurenine + NADP+ + H2O (R01960, EC 1.14.13.9). Catalysed by kynurenine 3-monooxygenase: cn (122535530).
  Deamino-NAD+ <=> NAD+. ATP + Deamino-NAD+ + L-Glutamine + H2O <=> AMP + Diphosphate + NAD+ + L-Glutamate (R00257, EC 6.3.5.1). Catalysed by NAD+ synthase (glutamine-hydrolysing): Nadsyn (122537190).
  D-Fructose 6-phosphate <=> D-Mannose 6-phosphate. D-Mannose 6-phosphate <=> D-Fructose 6-phosphate (R00772, EC 5.3.1.8). Catalysed by mannose-6-phosphate isomerase: Mpi (122534050).
  Oxaloacetate <=> L-Aspartate. L-Aspartate + 2-Oxoglutarate <=> Oxaloacetate + L-Glutamate (R00355, EC 2.6.1.1). Catalysed by aspartate aminotransferase, cytoplasmic: Got1; aspartate aminotransferase, mitochondrial: Got2.
  Pyruvate <=> L-Alanine. L-Alanine + 2-Oxoglutarate <=> Pyruvate + L-Glutamate (R00258, EC 2.6.1.2). Catalysed by alanine transaminase: 122537239.
  Glycine <=> 5-Aminolevulinate. Succinyl-CoA + Glycine <=> 5-Aminolevulinate + CoA + CO2 (R00830, EC 2.3.1.37). Catalysed by 5-aminolevulinate synthase: Alas (122529338).
  7,8-Dihydroneopterin 3'-triphosphate <=> 6-Carboxy-5,6,7,8-tetrahydropterin. 7,8-Dihydroneopterin 3'-triphosphate + H2O <=> 6-Carboxy-5,6,7,8-tetrahydropterin + Acetaldehyde + Triphosphate (R09959, EC 4.1.2.50). Catalysed by 6-pyruvoyltetrahydropterin/6-carboxytetrahydropterin synthase: purple.
  Acetate <=> Acetyl-CoA. ATP + Acetate + CoA <=> AMP + Diphosphate + Acetyl-CoA (R00235, EC 6.2.1.1). Catalysed by acetyl-CoA synthetase: AcCoAS (122532890).
  L-Gulonate <=> L-Gulono-1,4-lactone. L-Gulono-1,4-lactone + H2O <=> L-Gulonate (R02933, EC 3.1.1.17). Catalysed by gluconolactonase: 122535005, 122535006.
  2-Oxo-3-hydroxy-4-phosphobutanoate <=> O-Phospho-4-hydroxy-L-threonine. O-Phospho-4-hydroxy-L-threonine + 2-Oxoglutarate <=> 2-Oxo-3-hydroxy-4-phosphobutanoate + L-Glutamate (R05085, EC 2.6.1.52). Catalysed by phosphoserine aminotransferase: 122538063.
  Pyridoxine phosphate <=> Pyridoxal phosphate. Pyridoxine phosphate + Oxygen <=> Hydrogen peroxide + Pyridoxal phosphate (R00278, EC 1.4.3.5). Catalysed by pyridoxamine 5'-phosphate oxidase: 122527023, 122529390.
  Thiamin monophosphate <=> Thiamine. Thiamin monophosphate + H2O <=> Thiamine + Orthophosphate (R02135, EC 3.1.3.1). Catalysed by alkaline phosphatase: 122527746, 122528715, 122532652.
  Thiamine <=> Thiamin diphosphate. ATP + Thiamine <=> AMP + Thiamin diphosphate (R00619, EC 2.7.6.2). Catalysed by thiamine pyrophosphokinase: 122530175.
  L-Tryptophan <=> Tryptamine. L-Tryptophan <=> Tryptamine + CO2 (R00685, EC 4.1.1.105, 4.1.1.28). Catalysed by aromatic-L-amino-acid/L-tryptophan decarboxylase: Ddc.
  [Protein]-L-serine + UDP-N-acetyl-D-galactosamine <=> Tn antigen. UDP-N-acetyl-D-galactosamine + [Protein]-L-serine <=> UDP + Tn antigen (R05907, EC 2.4.1.41). Catalysed by polypeptide N-acetylgalactosaminyltransferase: Pgant5 (122526954), Pgant9 (122527015), Pgant2 (122530219), Pgant7 (122534274), 122535843, 122536729, Pgant35A (122538225).
  Tn antigen <=> Thomsen-Friedenreich antigen. UDP-D-galactose + Tn antigen <=> UDP + Thomsen-Friedenreich antigen (R05908, EC 2.4.1.122). Catalysed by glycoprotein-N-acetylgalactosamine 3-beta-galactosyltransferase: 122528346, C1GalTA (122533016).
  5-Hydroxy-2-oxo-4-ureido-2,5-dihydro-1H-imidazole-5-carboxylate <=> (S)-Allantoin. 5-Hydroxy-2-oxo-4-ureido-2,5-dihydro-1H-imidazole-5-carboxylate <=> (S)-Allantoin + CO2 (R06604, EC 4.1.1.97). Catalysed by 2-oxo-4-hydroxy-4-carboxy-5-ureidoimidazoline decarboxylase: 122535366.
  L-Threonine <=> 2-Oxobutanoate. L-Threonine <=> 2-Oxobutanoate + Ammonia (R00996, EC 4.3.1.19). Catalysed by threonine dehydratase: Srr (122538588).
  L-Cystathionine <=> L-Cysteine. L-Cystathionine + H2O <=> L-Cysteine + Ammonia + 2-Oxobutanoate (R01001, EC 4.4.1.1). Catalysed by cystathionine gamma-lyase: Cth (122538295).
  N-Acetylneuraminate 9-phosphate <=> N-Acetylneuraminate. N-Acetylneuraminate 9-phosphate + H2O <=> N-Acetylneuraminate + Orthophosphate (R01805, EC 3.1.3.29). Catalysed by N-acylneuraminate-9-phosphatase: 122527517.
  L-Tyrosine <=> Tyramine. L-Tyrosine <=> Tyramine + CO2 (R00736, EC 4.1.1.28). Catalysed by aromatic-L-amino-acid/L-tryptophan decarboxylase: Ddc.
  (2R)-3-Sulfolactate <=> 3-Sulfopyruvate. (2R)-3-Sulfolactate + NAD+ <=> 3-Sulfopyruvate + NADH + H+ (R07136, EC 1.1.1.37). Catalysed by malate dehydrogenase: 122534042, Mdh1; malate dehydrogenase: Mdh2, 122529211.
  N-Acetylornithine <=> L-Ornithine. N-Acetylornithine + H2O <=> Acetate + L-Ornithine (R00669, EC 3.5.1.14). Catalysed by aminoacylase: 122538205.
  L-Aspartate <=> beta-Alanine. L-Aspartate <=> beta-Alanine + CO2 (R00489, EC 4.1.1.11, 4.1.1.15). Catalysed by glutamate decarboxylase: Gad1; sulfinoalanine decarboxylase / aspartate 1-decarboxylase: 122529081, 122534044, black (122537238).
  Acetoacetate <=> (R)-3-Hydroxybutanoate. (R)-3-Hydroxybutanoate + NAD+ <=> Acetoacetate + NADH + H+ (R01361, EC 1.1.1.30). Catalysed by 3-hydroxybutyrate dehydrogenase: 122526878.
  L-Serine <=> Pyruvate. L-Serine <=> Pyruvate + Ammonia (R00220, EC 4.3.1.19). Catalysed by threonine dehydratase: Srr.
  Spermine <=> 3-Aminopropanal. Spermine + Oxygen + H2O <=> Spermidine + 3-Aminopropanal + Hydrogen peroxide (R09076, EC 1.5.3.16). Catalysed by spermine oxidase: 122530678.
  3-Aminopropanal <=> beta-Alanine. 3-Aminopropanal + NAD+ + H2O <=> beta-Alanine + NADH + H+ (R00904, EC 1.2.1.3, 1.2.1.5). Catalysed by aldehyde dehydrogenase (NAD+): 122531607, Aldh; aldehyde dehydrogenase (NAD(P)+): Aldh-III (122536627); aldehyde dehydrogenase family 7 member A1: Aldh7A1.
  N-Acetyl-alpha-D-galactosamine 1-phosphate <=> UDP-N-acetyl-D-galactosamine. UTP + N-Acetyl-alpha-D-galactosamine 1-phosphate <=> Diphosphate + UDP-N-acetyl-D-galactosamine (R10183, EC 2.7.7.83). Catalysed by UDP-N-acetylglucosamine/UDP-N-acetylgalactosamine diphosphorylase: mmy.
  Androstenedione <=> Testosterone. Testosterone + NAD+ <=> Androstenedione + NADH + H+ (R01836, EC 1.1.1.239). Catalysed by 17beta-estradiol 17-dehydrogenase / 3alpha(17beta)-hydroxysteroid dehydrogenase (NAD+) / 3-oxoacyl-[acyl-carrier protein] reductase alpha subunit: 122535599.
  Testosterone <=> Dihydrotestosterone. Dihydrotestosterone + NADP+ <=> Testosterone + NADPH + H+ (R02497, EC 1.3.1.22). Catalysed by 3-oxo-5-alpha-steroid 4-dehydrogenase 3 / polyprenol reductase: 122538194.
  Glycerone <=> Glycerone phosphate. ATP + Glycerone <=> ADP + Glycerone phosphate (R01011, EC 2.7.1.29). Catalysed by triose/dihydroxyacetone kinase / FAD-AMP lyase (cyclizing): 122533561.
  N4-Acetylaminobutanal <=> 4-Acetamidobutanoate. N4-Acetylaminobutanal + NAD+ + H2O <=> 4-Acetamidobutanoate + NADH + H+ (R05050, EC 1.2.1.3). Catalysed by aldehyde dehydrogenase (NAD+): 122531607, Aldh; aldehyde dehydrogenase family 7 member A1: Aldh7A1.
  (S)-Malate <=> Pyruvate + CO2. (S)-Malate + NADP+ <=> Pyruvate + CO2 + NADPH + H+ (R00216, EC 1.1.1.40). Catalysed by malate dehydrogenase (oxaloacetate-decarboxylating)(NADP+): 122533835, Men (122534312).
  Sulfate <=> Adenylyl sulfate. ATP + Sulfate <=> Diphosphate + Adenylyl sulfate (R00529, EC 2.7.7.4). Catalysed by 3'-phosphoadenosine 5'-phosphosulfate synthase: Papss (122530666), 122536492.
  Adenylyl sulfate <=> 3'-Phosphoadenylyl sulfate. ATP + Adenylyl sulfate <=> ADP + 3'-Phosphoadenylyl sulfate (R00509, EC 2.7.1.25). Catalysed by 3'-phosphoadenosine 5'-phosphosulfate synthase: Papss, 122536492.
  2,5-Dioxopentanoate <=> 2-Oxoglutarate. 2,5-Dioxopentanoate + NADP+ + H2O <=> 2-Oxoglutarate + NADPH + H+ (R00264, EC 1.2.1.3). Catalysed by aldehyde dehydrogenase (NAD+): 122531607, Aldh.
  Phenylpyruvate <=> L-Phenylalanine. L-Phenylalanine + 2-Oxoglutarate <=> Phenylpyruvate + L-Glutamate (R00694, EC 2.6.1.1, 2.6.1.5). Catalysed by tyrosine aminotransferase: 122535749; aspartate aminotransferase, cytoplasmic: Got1; aspartate aminotransferase, mitochondrial: Got2.
  L-Glutamate 5-semialdehyde <=> L-Glutamate. L-Glutamate 5-semialdehyde + NADP+ + H2O <=> L-Glutamate + NADPH + H+ (R13148, EC 1.2.1.88). Catalysed by 1-pyrroline-5-carboxylate dehydrogenase: P5CDh1 (122527462).
  Sarcosine <=> Glycine. Sarcosine + Tetrahydrofolate + Electron-transferring flavoprotein <=> Glycine + 5,10-Methylenetetrahydrofolate + Reduced electron-transferring flavoprotein (R00611, EC 1.5.8.3). Catalysed by sarcosine dehydrogenase: 122534812.
  UDP-glucuronate <=> UDP-D-xylose. UDP-glucuronate <=> UDP-D-xylose + CO2 (R01384, EC 4.1.1.35). Catalysed by UDP-glucuronate decarboxylase: Uxs (122533508).
  myo-Inositol <=> D-Glucuronate. myo-Inositol + Oxygen <=> D-Glucuronate + H2O (R01184, EC 1.13.99.1). Catalysed by inositol oxygenase: Miox (122527785).
  N-Acetyl-D-glucosamine <=> N-Acetyl-D-glucosamine 6-phosphate. ATP + N-Acetyl-D-glucosamine <=> ADP + N-Acetyl-D-glucosamine 6-phosphate (R01201, EC 2.7.1.59). Catalysed by N-acetylglucosamine kinase: Nagk (122534454).
  N-Acylsphingosine <=> Glucosylceramide. UDP-glucose + N-Acylsphingosine <=> UDP + Glucosylceramide (R01497, EC 2.4.1.80). Catalysed by ceramide glucosyltransferase: GlcT (122531714).
  Betaine aldehyde <=> Betaine. Betaine aldehyde + NAD+ + H2O <=> Betaine + NADH + 2 H+ (R02565, EC 1.2.1.8). Catalysed by aldehyde dehydrogenase family 7 member A1: Aldh7A1.
  Betaine aldehyde <=> Betaine. Betaine aldehyde + NADP+ + H2O <=> Betaine + NADPH + 2 H+ (R02566, EC 1.2.1.8). Catalysed by aldehyde dehydrogenase family 7 member A1: Aldh7A1.
  Lactosylceramide <=> Globotriaosylceramide. UDP-D-galactose + Lactosylceramide <=> UDP + Globotriaosylceramide (R05960, EC 2.4.1.228). Catalysed by lactosylceramide 4-alpha-galactosyltransferase: 122530181.
  Lc3Cer <=> Lc4Cer. UDP-D-galactose + Lc3Cer <=> UDP + Lc4Cer (R06006, EC 2.4.1.86). Catalysed by beta-1,3-galactosyltransferase 1: 122529875.
  Hexadecanoic acid <=> Palmitoyl-CoA. ATP + Hexadecanoic acid + CoA <=> AMP + Palmitoyl-CoA + Diphosphate (R01280, EC 6.2.1.3). Catalysed by long-chain-fatty-acid---CoA ligase: Acsl (122530999), 122535236; long-chain-fatty-acid---CoA ligase: bgm (122538351).
  Ubiquinone + NADH + H+ => Ubiquinol + NAD+. Ubiquinone + NADH + H+ + 4 H+ <=> Ubiquinol + NAD+ + 4 H+ (R11945, EC 7.1.1.2). Catalysed by NADH dehydrogenase (ubiquinone) Fe-S protein 1: ND-75 (122535201); NADH dehydrogenase (ubiquinone) Fe-S protein 2: ND-49 (122539188); NADH dehydrogenase (ubiquinone) Fe-S protein 3: ND-30 (122529908); NADH dehydrogenase (ubiquinone) Fe-S protein 7: 122534408; NADH dehydrogenase (ubiquinone) Fe-S protein 8: ND-23 (122536274); NADH dehydrogenase (ubiquinone) flavoprotein 1: ND-51 (122529296), 122529297; NADH dehydrogenase (ubiquinone) flavoprotein 2: ND-24 (122536746).
  Ubiquinone + Succinate <=> Ubiquinol + Fumarate (R13223, EC 1.3.5.1). Catalysed by succinate dehydrogenase (ubiquinone) flavoprotein subunit: SdhA, 122535559; succinate dehydrogenase (ubiquinone) iron-sulfur subunit: 122530061, SdhB.
  D-Ribose 5-phosphate <=> 5-Phospho-alpha-D-ribose 1-diphosphate. ATP + D-Ribose 5-phosphate <=> AMP + 5-Phospho-alpha-D-ribose 1-diphosphate (R01049, EC 2.7.6.1). Catalysed by ribose-phosphate pyrophosphokinase: Prps (122534648).
  (Glc)3 (GlcNAc)2 (Man)9 (PP-Dol)1 + Protein asparagine <=> Dolichyl diphosphate + (Glc)3 (GlcNAc)2 (Man)9 (Asn)1. Protein asparagine + G00008 <=> Dolichyl diphosphate + G00009 (R05976, EC 2.4.99.18). Catalysed by dolichyl-diphosphooligosaccharide---protein glycosyltransferase subunit 4: 122531863; dolichyl-diphosphooligosaccharide---protein glycosyltransferase: Stt3B (122528365), Stt3A (122535089); dolichyl-diphosphooligosaccharide---protein glycosyltransferase subunit 1 (ribophorin I): Rpn1 (122531505); dolichyl-diphosphooligosaccharide---protein glycosyltransferase subunit 2 (ribophorin II): OstDelta (122536128); dolichyl-diphosphooligosaccharide---protein glycosyltransferase subunit DAD1/OST2: Dad1 (122530552); dolichyl-diphosphooligosaccharide---protein glycosyltransferase subunit DDOST/WBP1: Ost48 (122528899).
  ADP + Orthophosphate <=> ATP + H2O. ATP + H2O <=> ADP + Orthophosphate (R00086, EC 3.6.1.15). Catalysed by nucleoside-triphosphatase: 122535424.
  Malonyl-[acyl-carrier protein] + Hexadecanoyl-[acp] <=> 3-Oxostearoyl-[acp]. Hexadecanoyl-[acp] + Malonyl-[acyl-carrier protein] <=> 3-Oxostearoyl-[acp] + Acyl-carrier protein + CO2 (R07762, EC 2.3.1.179, 2.3.1.199). Catalysed by 3-oxoacyl-[acyl-carrier-protein] synthase II: 122538223; elongation of very long chain fatty acids protein 6: 122527633, 122529574, 122530615, 122530877, 122534981, 122534982, 122536422, Baldspot (122536517).
  Tetradecanoyl-[acp] <=> Tetradecanoic acid. Tetradecanoyl-[acp] + H2O <=> Acyl-carrier protein + Tetradecanoic acid (R08159, EC 3.1.2.14). Catalysed by fatty acid synthase, animal type: FASN1, 122528262.
  Hexadecanoyl-[acp] <=> Hexadecanoic acid. Hexadecanoyl-[acp] + H2O <=> Acyl-carrier protein + Hexadecanoic acid (R01706, EC 2.3.1.85). Catalysed by fatty acid synthase, animal type: FASN1, 122528262.
  Hexadecanoic acid <=> Palmitoyl-CoA. Palmitoyl-CoA + H2O <=> CoA + Hexadecanoic acid (R01274, EC 3.1.2.22). Catalysed by palmitoyl-protein thioesterase: Ppt1 (122528456), Ppt2 (122531170).
  Palmitoyl-CoA + Retinol <=> CoA + Retinyl palmitate (R02367, EC 2.3.1.76). Catalysed by diacylglycerol O-acyltransferase 1: mdy.
  Retinol <=> Retinal. Retinol + NAD+ <=> Retinal + NADH + H+ (R02124, EC 1.1.1.1, 1.1.1.105). Catalysed by S-(hydroxymethyl)glutathione dehydrogenase / alcohol dehydrogenase: Fdh (122527583); all-trans-retinol dehydrogenase (NAD+): 122529532, 122529533, firl (122537711).
  Links Retinol and Retinyl ester. Acyl-CoA + Retinol <=> CoA + Retinyl ester (R02366, EC 2.3.1.76). Catalysed by diacylglycerol O-acyltransferase 1: mdy.
  11-cis-Retinol <=> 11-cis-Retinyl palmitate. Palmitoyl-CoA + 11-cis-Retinol <=> CoA + 11-cis-Retinyl palmitate (R08381, EC 2.3.1.76). Catalysed by diacylglycerol O-acyltransferase 1: mdy.
  Retinol <=> Retinal. Retinol + NADP+ <=> Retinal + NADPH + H+ (R08379, EC 1.1.1.300). Catalysed by dehydrogenase/reductase SDR family member 4: 122538886; retinol dehydrogenase 12: 122537763; retinol dehydrogenase 13: 122538301.
  CoA <=> Acyl-carrier protein. CoA + Apo-[acyl-carrier protein] <=> Adenosine 3',5'-bisphosphate + Acyl-carrier protein (R01625, EC 2.7.8.-). Catalysed by 4'-phosphopantetheinyl transferase: 122531028.
  Acetyl-CoA <=> Malonyl-CoA. Malonyl-CoA <=> Acetyl-CoA + CO2 (R00233, EC 4.1.1.9). Catalysed by malonyl-CoA decarboxylase: 122534128.
  Malonyl-CoA <=> Very-long-chain 3-oxoacyl-CoA. Very-long-chain acyl-CoA + Malonyl-CoA <=> Very-long-chain 3-oxoacyl-CoA + CO2 + CoA (R10825, EC 2.3.1.199). Catalysed by elongation of very long chain fatty acids protein 6: 122527633, 122529574, 122530615, 122530877, 122534981, 122534982, 122536422, Baldspot; elongation of very long chain fatty acids protein 1: 122534928, 122537336; elongation of very long chain fatty acids protein 4: 122535165; elongation of very long chain fatty acids protein 7: 122529083, 122533372, 122533373.
  Acetoacetyl-CoA <=> Acetoacetate. Succinyl-CoA + Acetoacetate <=> Succinate + Acetoacetyl-CoA (R00410, EC 2.8.3.5). Catalysed by 3-oxoacid CoA-transferase: SCOT (122528905).
  Cholesterol <=> 7-Dehydrocholesterol. Cholesterol + Oxygen + NADH + H+ <=> 7-Dehydrocholesterol + NAD+ + 2 H2O (R11007, EC 1.14.19.21). Catalysed by cholesterol 7-desaturase: nvd (122532044).
  Cholesterol <=> 7-Dehydrocholesterol. Cholesterol + Oxygen + NADPH + H+ <=> 7-Dehydrocholesterol + NADP+ + 2 H2O (R11008, EC 1.14.19.21). Catalysed by cholesterol 7-desaturase: nvd.
  Carnosine <=> beta-Alanyl-N(pi)-methyl-L-histidine. S-Adenosyl-L-methionine + Carnosine <=> S-Adenosyl-L-homocysteine + beta-Alanyl-N(pi)-methyl-L-histidine (R02144, EC 2.1.1.22). Catalysed by carnosine N-methyltransferase: 122528048.
  beta-Alanine <=> Carnosine. Carnosine + H2O <=> beta-Alanine + L-Histidine (R01166, EC 3.4.13.18). Catalysed by cytosolic nonspecific dipeptidase: Cndp2 (122532872).
  3-Oxopropanoate <=> beta-Alanine. beta-Alanine + 2-Oxoglutarate <=> 3-Oxopropanoate + L-Glutamate (R00908, EC 2.6.1.19). Catalysed by 4-aminobutyrate aminotransferase / (S)-3-amino-2-methylpropionate transaminase: 122528035, Gabat.
  Propanoyl-CoA <=> 2-Methylacetoacetyl-CoA. Propanoyl-CoA + Acetyl-CoA <=> CoA + 2-Methylacetoacetyl-CoA (R00927, EC 2.3.1.16). Catalysed by acetyl-CoA acyltransferase 2: yip2; acetyl-CoA acyltransferase: Mtpbeta.
  Propanoyl-CoA <=> Enzyme N6-(S-propyldihydrolipoyl)lysine. Propanoyl-CoA + Enzyme N6-(dihydrolipoyl)lysine <=> CoA + Enzyme N6-(S-propyldihydrolipoyl)lysine (R10998, EC 2.3.1.168). Catalysed by 2-oxoisovalerate dehydrogenase E2 component (dihydrolipoyl transacylase): Dbct.
  L-Glutamate <=> L-Glutamine. L-Glutamine + H2O <=> L-Glutamate + Ammonia (R00256, EC 3.5.1.2, 6.3.5.5). Catalysed by glutaminase: GLS (122537707); carbamoyl-phosphate synthase / aspartate carbamoyltransferase / dihydroorotase: rudimentary.
  2-Oxoglutaramate <=> 2-Oxoglutarate. 2-Oxoglutaramate + H2O <=> 2-Oxoglutarate + Ammonia (R00269, EC 3.5.1.3). Catalysed by omega-amidase: 122535346.
  2-Oxoglutarate <=> L-Glutamate. 2 L-Glutamate + NAD+ <=> L-Glutamine + 2-Oxoglutarate + NADH + H+ (R00093, EC 1.4.1.14). Catalysed by glutamate synthase (NADH): 122535197.
  L-Glutamate <=> (S)-1-Pyrroline-5-carboxylate. (S)-1-Pyrroline-5-carboxylate + NAD+ + 2 H2O <=> L-Glutamate + NADH + H+ (R00707, EC 1.2.1.88). Catalysed by 1-pyrroline-5-carboxylate dehydrogenase: P5CDh1.
  2-Oxoglutarate <=> L-Glutamate. L-Glutamate + NAD+ + H2O <=> 2-Oxoglutarate + Ammonia + NADH + H+ (R00243, EC 1.4.1.3). Catalysed by glutamate dehydrogenase (NAD(P)+): Gdh.
  Glycine + 2-Oxoglutarate <=> Glyoxylate + L-Glutamate. Glycine + H2O + Oxygen <=> Glyoxylate + Ammonia + Hydrogen peroxide (R00366, EC 1.4.3.3). Catalysed by D-amino-acid oxidase: Daao2 (122535310).
  Glyoxylate <=> Glycolate. Glycolate + NADP+ <=> Glyoxylate + NADPH + H+ (R00465, EC 1.1.1.79). Catalysed by glyoxylate/hydroxypyruvate reductase: 122528125, 122530208.
  (4R)-4-Hydroxy-2-oxoglutarate <=> L-erythro-4-Hydroxyglutamate. L-erythro-4-Hydroxyglutamate + 2-Oxoglutarate <=> (4R)-4-Hydroxy-2-oxoglutarate + L-Glutamate (R05052, EC 2.6.1.1). Catalysed by aspartate aminotransferase, cytoplasmic: Got1; aspartate aminotransferase, mitochondrial: Got2.
  L-erythro-4-Hydroxyglutamate <=> L-1-Pyrroline-3-hydroxy-5-carboxylate. L-1-Pyrroline-3-hydroxy-5-carboxylate + NAD+ + 2 H2O <=> L-erythro-4-Hydroxyglutamate + NADH + H+ (R04444, EC 1.2.1.88). Catalysed by 1-pyrroline-5-carboxylate dehydrogenase: P5CDh1.
  L-erythro-4-Hydroxyglutamate <=> L-1-Pyrroline-3-hydroxy-5-carboxylate. L-1-Pyrroline-3-hydroxy-5-carboxylate + NADP+ + 2 H2O <=> L-erythro-4-Hydroxyglutamate + NADPH + H+ (R04445, EC 1.2.1.88). Catalysed by 1-pyrroline-5-carboxylate dehydrogenase: P5CDh1.
  L-erythro-4-Hydroxyglutamate <=> L-4-Hydroxyglutamate semialdehyde. L-erythro-4-Hydroxyglutamate + NADH + H+ <=> L-4-Hydroxyglutamate semialdehyde + NAD+ + H2O (R05051, EC 1.2.1.88). Catalysed by 1-pyrroline-5-carboxylate dehydrogenase: P5CDh1.
  L-Serine + Glyoxylate <=> Glycine + Hydroxypyruvate. L-Serine + Pyruvate <=> Hydroxypyruvate + L-Alanine (R00585, EC 2.6.1.51). Catalysed by alanine-glyoxylate transaminase / serine-glyoxylate transaminase / serine-pyruvate transaminase: Agxt.
  Pyridoxine <=> Pyridoxine phosphate. ATP + Pyridoxine <=> ADP + Pyridoxine phosphate (R01909, EC 2.7.1.35). Catalysed by pyridoxine kinase: Pdxk (122529053).
  Pyridoxine <=> Pyridoxine phosphate. Pyridoxine + Orthophosphate <=> Pyridoxine phosphate + H2O (R01911, EC 3.1.3.74). Catalysed by pyridoxal phosphate phosphatase PHOSPHO2: 122538254.
  Hydroxypyruvate <=> 2-Hydroxy-3-oxopropanoate (R01394, EC 5.3.1.22). Catalysed by hydroxypyruvate isomerase: Gip (122530512).
  Glycine <=> L-2-Amino-3-oxobutanoic acid. Acetyl-CoA + Glycine <=> CoA + L-2-Amino-3-oxobutanoic acid (R00371, EC 2.3.1.29). Catalysed by glycine C-acetyltransferase: Gcat (122529821).
  Glycine <=> L-Threonine. L-Threonine <=> Glycine + Acetaldehyde (R00751, EC 4.1.2.48). Catalysed by threonine aldolase: 122535521.
  L-Threonine <=> L-2-Amino-3-oxobutanoic acid. L-Threonine + NAD+ <=> L-2-Amino-3-oxobutanoic acid + NADH + H+ (R01465, EC 1.1.1.103). Catalysed by threonine 3-dehydrogenase: Tdh (122537145).
  D-Aspartate <=> Oxaloacetate. D-Aspartate + H2O + Oxygen <=> Oxaloacetate + Ammonia + Hydrogen peroxide (R00359, EC 1.4.3.1). Catalysed by D-aspartate oxidase: Daao1 (122533771).
  Acetate <=> Acetyl adenylate. ATP + Acetate <=> Diphosphate + Acetyl adenylate (R00316, EC 6.2.1.1). Catalysed by acetyl-CoA synthetase: AcCoAS.
  Acetyl adenylate <=> Acetyl-CoA. Acetyl adenylate + CoA <=> AMP + Acetyl-CoA (R00236, EC 6.2.1.1). Catalysed by acetyl-CoA synthetase: AcCoAS.
  Acetaldehyde <=> Acetate. Acetaldehyde + NAD+ + H2O <=> Acetate + NADH + H+ (R00710, EC 1.2.1.3). Catalysed by aldehyde dehydrogenase (NAD+): 122531607, Aldh; aldehyde dehydrogenase family 7 member A1: Aldh7A1.
  Acetaldehyde <=> Acetate. Acetaldehyde + NADP+ + H2O <=> Acetate + NADPH + H+ (R00711, EC 1.2.1.5). Catalysed by aldehyde dehydrogenase (NAD(P)+): Aldh-III.
